Glycine, serine and threonine metabolism in [Clostridium] cellulosi
Subsystem of Clostridium_cellulosi_CS-4-4_SEED_model (LuisSoares/MMinte), a genome-scale metabolic model of [Clostridium] cellulosi. It holds 20 reactions and 46 genes.
The model file names no subsystems; reactions are grouped by the subsystem or pathway that their identifiers have in BiGG, VMH, KEGG or MetaCyc, so a group may be only a fragment of its pathway.

- ATP + L-Aspartate ⇌ ADP + 4-Phospho-L-aspartate in the cytosol_0. ATP:L-aspartate 4-phosphotransferase (EC 2.7.2.4), encoded by (fig|1367212.3.peg.2939 or fig|1367212.3.peg.3548) or (fig|1367212.3.peg.525 or fig|1367212.3.peg.4933).
- NADPH + H+ + 4-Phospho-L-aspartate → NADP + Phosphate + L-Aspartate4-semialdehyde in the cytosol_0. L-Aspartate-4-semialdehyde:NADP+ oxidoreductase (phosphorylating) (EC 1.2.1.11), encoded by (fig|1367212.3.peg.1220 or fig|1367212.3.peg.143) or (fig|1367212.3.peg.1220 or fig|1367212.3.peg.143).
- NAD + L-Homoserine ⇌ NADH + H+ + L-Aspartate4-semialdehyde in the cytosol_0. L-Homoserine:NAD+ oxidoreductase (EC 1.1.1.3), encoded by (fig|1367212.3.peg.2941 or fig|1367212.3.peg.2783) or (fig|1367212.3.peg.2941 or fig|1367212.3.peg.2783).
- NADP + L-Homoserine ⇌ NADPH + H+ + L-Aspartate4-semialdehyde in the cytosol_0. L-Homoserine:NADP+ oxidoreductase (EC 1.1.1.3), encoded by (fig|1367212.3.peg.2941 or fig|1367212.3.peg.2783) or (fig|1367212.3.peg.2941 or fig|1367212.3.peg.2783).
- ATP + Glycerate ⇌ ADP + H+ + 3-Phosphoglycerate in the cytosol_0. ATP:(R)-glycerate 3-phosphotransferase (EC 2.7.1.31), encoded by (fig|1367212.3.peg.5407 or fig|1367212.3.peg.3270 or fig|1367212.3.peg.2764) or (fig|1367212.3.peg.678 or fig|1367212.3.peg.2045).
- NAD + 3-Phosphoglycerate ⇌ NADH + H+ + 3-Phosphonooxypyruvate in the cytosol_0. 3-Phospho-D-glycerate:NAD+ 2-oxidoreductase (EC 1.1.1.95), encoded by fig|1367212.3.peg.4793 or fig|1367212.3.peg.835 or fig|1367212.3.peg.440 or fig|1367212.3.peg.3390 or fig|1367212.3.peg.1275 or fig|1367212.3.peg.2899.
- 2-Oxoglutarate + phosphoserine ⇌ L-Glutamate + 3-Phosphonooxypyruvate in the cytosol_0. 3-Phosphoserine:2-oxoglutarate aminotransferase (EC 2.6.1.52), encoded by fig|1367212.3.peg.4185 or fig|1367212.3.peg.836.
- ATP + L-Homoserine ⇌ ADP + H+ + O-Phospho-L-homoserine in the cytosol_0. ATP:L-homoserine O-phosphotransferase (EC 2.7.1.39), encoded by fig|1367212.3.peg.2940.
- H2O + O-Phospho-L-homoserine → Phosphate + L-Threonine in the cytosol_0. O phospho L homoserine phosphate lyase adding waterL threonine forming (EC 4.2.3.1, 4.2.99.2), encoded by fig|1367212.3.peg.5447 or fig|1367212.3.peg.3328.
- NAD + L-Threonine ⇌ NADH + H+ + L-2-Amino-acetoacetate in the cytosol_0. L-Threonine:NAD+ oxidoreductase (EC 1.1.1.103), encoded by (fig|1367212.3.peg.4893 or fig|1367212.3.peg.4544) or (fig|1367212.3.peg.4893 or fig|1367212.3.peg.4544).
- Glycine + L-Arginine ⇌ Ornithine + Glycocyamine in the cytosol_0. L-Arginine:glycine amidinotransferase (EC 2.1.4.1), encoded by fig|1367212.3.peg.2207.
- NADP + Choline ⇌ NADPH + H+ + Betaine aldehyde in the cytosol_0. rxn12191 (EC 1.1.1.-, 1.1.1.1), encoded by fig|1367212.3.peg.2269 or fig|1367212.3.peg.1996 or fig|1367212.3.peg.1147 or fig|1367212.3.peg.2100.
- NAD + Choline ⇌ NADH + H+ + Betaine aldehyde in the cytosol_0. choline dehydrogenase (EC 1.1.1.1), encoded by fig|1367212.3.peg.2269 or fig|1367212.3.peg.1996 or fig|1367212.3.peg.1147 or fig|1367212.3.peg.2100.
- H2O + Cystathionine → NH3 + L-Cysteine + 2-Oxobutyrate in the cytosol_0. L cystathionine cysteine lyase deaminating 2 oxobutanoate forming (EC 4.4.1.1), encoded by fig|1367212.3.peg.2846.
- L-Serine + H+ + H2S ⇌ H2O + L-Cysteine in the cytosol_0. L serine hydro lyase adding hydrogen sulfide L cysteine forming (EC 4.2.1.22), encoded by fig|1367212.3.peg.2847.
- NAD + Dihydrolipolprotein ⇌ NADH + H+ + Lipoylprotein in the cytosol_0. dihydrolipoylprotein:NAD+ oxidoreductase (EC 1.8.1.4), encoded by (fig|1367212.3.peg.4593 and unknown gene) or (fig|1367212.3.peg.4593 and fig|1367212.3.peg.4592 and fig|1367212.3.peg.4591).
- Glycine + H+ + Lipoylprotein → CO2 + S-Aminomethyldihydrolipoylprotein in the cytosol_0. glycine lipoylprotein oxidoreductase decarboxylating and acceptor aminomethylating (EC 1.4.4.2), encoded by fig|1367212.3.peg.4591 or fig|1367212.3.peg.4592.
- Tetrahydrofolate + S-Aminomethyldihydrolipoylprotein → NH3 + 5-10-Methylenetetrahydrofolate + Dihydrolipolprotein in the cytosol_0. S aminomethyldihydrolipoylprotein 6S tetrahydrofolate aminomethyltransferase ammonia forming (EC 2.1.2.10), encoded by (fig|1367212.3.peg.4593 and fig|1367212.3.peg.4594) or (fig|1367212.3.peg.3816 or fig|1367212.3.peg.2590).
- H2O + Glycine + 5-10-Methylenetetrahydrofolate ⇌ L-Serine + Tetrahydrofolate in the cytosol_0. 5,10-Methylenetetrahydrofolate:glycine hydroxymethyltransferase (EC 2.1.2.1), encoded by fig|1367212.3.peg.3284 or fig|1367212.3.peg.4091.
- L-Serine + Indoleglycerol phosphate → H2O + L-Tryptophan + Glyceraldehyde3-phosphate in the cytosol_0. L serine hydro lyase adding 1 C indol 3 ylglycerol 3 phosphate L tryptophan and glyceraldehyde 3 phosphate forming (EC 4.2.1.20), encoded by (fig|1367212.3.peg.1997 or fig|1367212.3.peg.2170 or fig|1367212.3.peg.3928) and (fig|1367212.3.peg.2171 or fig|1367212.3.peg.3927).

Genes: fig|1367212.3.peg.4593, fig|1367212.3.peg.4592, fig|1367212.3.peg.4591, fig|1367212.3.peg.2939, fig|1367212.3.peg.3548, fig|1367212.3.peg.525, fig|1367212.3.peg.4933, fig|1367212.3.peg.5407, fig|1367212.3.peg.3270, fig|1367212.3.peg.2764, fig|1367212.3.peg.678, fig|1367212.3.peg.2045, fig|1367212.3.peg.3284, fig|1367212.3.peg.4091, fig|1367212.3.peg.2941, fig|1367212.3.peg.2783, fig|1367212.3.peg.1220, fig|1367212.3.peg.143, fig|1367212.3.peg.2940, fig|1367212.3.peg.2207, fig|1367212.3.peg.2269, fig|1367212.3.peg.1996, fig|1367212.3.peg.1147, fig|1367212.3.peg.2100, fig|1367212.3.peg.5447, fig|1367212.3.peg.3328, fig|1367212.3.peg.2847, fig|1367212.3.peg.4793, fig|1367212.3.peg.835, fig|1367212.3.peg.440, fig|1367212.3.peg.3390, fig|1367212.3.peg.1275, fig|1367212.3.peg.2899, fig|1367212.3.peg.4594, fig|1367212.3.peg.3816, fig|1367212.3.peg.2590, fig|1367212.3.peg.4893, fig|1367212.3.peg.4544, fig|1367212.3.peg.2846, fig|1367212.3.peg.1997, fig|1367212.3.peg.2170, fig|1367212.3.peg.3928, fig|1367212.3.peg.2171, fig|1367212.3.peg.3927, fig|1367212.3.peg.4185, fig|1367212.3.peg.836